39488.252 (emmamglass/ProbioticsAndWomensHealth): Valine, leucine and isoleucine degradation
Organism: Anaerobutyricum hallii
11 reactions and 4 genes.
The model file names no subsystems; reactions are grouped by the subsystem or pathway that their identifiers have in BiGG, VMH, KEGG or MetaCyc, so a group may be only a fragment of its pathway.
Identifiers like ehl:EHLA_0381 are KEGG genes, often of other species, which seem to stand in for this genome's matching genes.

- L-Valine + 2-Oxoglutarate <=> L-Glutamate + 3-Methyl-2-oxobutanoate in the cytosol. Valine Transaminase (EC 2.6.1.42, 2.6.1.6), encoded by ehl:EHLA_0381.
- L-Isoleucine + 2-Oxoglutarate <=> L-Glutamate + 3MOP in the cytosol. Isoleucine Transaminase (EC 2.6.1.42), encoded by ehl:EHLA_0381.
- L-Leucine + 2-Oxoglutarate <=> L-Glutamate + 4MOP in the cytosol. BRANCHED-CHAINAMINOTRANSFERLEU-RXN (EC 2.6.1.42, 2.6.1.6, 2.6.1.67), encoded by ehl:EHLA_0381.
- 4MOP + CoA + 2 Oxidizedferredoxin <=> Isovaleryl-CoA + CO2 + H+ + 2 Reducedferredoxin in the cytosol. 4-Methyl-2-Oxopentanoate:Ferredoxin Oxidoreductase (Decarboxylating; Coa-3-Methylbutanoylating) (EC 1.2.7.7), encoded by caby:Cabys_3126.
- 3-Methyl-2-oxobutanoate + CoA + 2 Oxidizedferredoxin <=> Isobutyryl-CoA + CO2 + H+ + 2 Reducedferredoxin in the cytosol. 3-Methyl-2-Oxobutanoate:Ferredoxin Oxidoreductase (Decarboxylating;Coa-2-Methylpropanoylating) (EC 1.2.7.7), encoded by caby:Cabys_3126.
- 3MOP + CoA + 2 Oxidizedferredoxin <=> 2-Methylbutyryl-CoA + CO2 + H+ + 2 Reducedferredoxin in the cytosol. (S)-3-Methyl-2-Oxopentanoate:Ferredoxin Oxidoreductase (Decarboxylating; Coa-2-Methylbutanoylating) (EC 1.2.7.7), encoded by caby:Cabys_3126.
- TPP + H+ + 4MOP <=> 3-Methyl-1-hydroxybutyl-TPP + CO2 in the cytosol. 3-methyl-2-oxobutanoate dehydrogenase, 4-Methyl-2-oxopentanoate transforming (EC 1.2.4.4), encoded by vbl:L21SP4_02476.
- TPP + H+ + 3MOP <=> 2-Methyl-1-hydroxybutyl-TPP + CO2 in the cytosol. 3-methyl-2-oxobutanoate dehydrogenase, 3-Methyl-2-oxopentanoate transforming (EC 1.2.4.4), encoded by vbl:L21SP4_02476.
- TPP + H+ + 3-Methyl-2-oxobutanoate <=> CO2 + 2-Methyl-1-hydroxypropyl-TPP in the cytosol. 3-methyl-2-oxobutanoate dehydrogenase (EC 1.2.4.4), encoded by vbl:L21SP4_02476.
- 2-Methyl-1-hydroxypropyl-TPP + Lipoamide <=> TPP + S-(2-Methylpropionyl)-dihydrolipoamide in the cytosol. 3-methyl-2-oxobutanoate dehydrogenase, 2-Methyl-1-hydroxypropyl-ThPP transforming (EC 1.2.4.4), encoded by vbl:L21SP4_02476.
- ATP + Propionyl-CoA + H2CO3 => D-methylmalonyl-CoA + ADP + Phosphate + H+ in the cytosol. Propionyl-Coa Carboxylase (EC 6.4.1.3), encoded by zpr:ZPR_1999.